Valine, leucine and isoleucine degradation;Valine, leucine and isoleucine biosynthesis in an organism or community that the file does not name
Subsystem of BiGG (Jingyi-Cai/OptME), a genome-scale metabolic model of an organism or community that the file does not name. It holds 3 reactions.
The model file names no subsystems; reactions are grouped by the subsystem or pathway that their identifiers have in BiGG, VMH, KEGG or MetaCyc, so a group may be only a fragment of its pathway.

1. Branched-chain-amino-acid transaminase, glutamate forming, chloroplast, EC 2.6.1.42, 2.6.1.6, 2.6.1.67
   2-Oxoglutarate + L-Leucine ⇌ 4-Methyl-2-oxopentanoate + L-Glutamate  (chloroplast)

2. Branched-chain-amino-acid transaminase, chloroplast, EC 2.6.1.42
   (S)-3-Methyl-2-oxopentanoate + L-Glutamate ⇌ 2-Oxoglutarate + L-Isoleucine  (chloroplast)

3. Branched-chain-amino-acid transaminase, valine forming, chloroplast, EC 2.6.1.42, 2.6.1.6
   2-Oxoglutarate + L-Valine ⇌ 3-Methyl-2-oxobutanoate + L-Glutamate  (chloroplast)